One subsystem of P2_D5 (Mvgnu/glyclact), a genome-scale metabolic model of an organism or community that the file does not name: 16 reactions and 17 genes.
The model file names no subsystems; reactions are grouped by the subsystem or pathway that their identifiers have in BiGG, VMH, KEGG or MetaCyc, so a group may be only a fragment of its pathway.

reaction | equation | compartment | EC | gene rule | PMID
N-Acetylneuraminate pyruvate-lyase | N-Acetyl-D-mannosamine + H2O + Phosphoenolpyruvate <-> N-Acetylneuraminate + Phosphate | cytosol | 2.5.1.56 | - | -
Murein polymerizing transglycosylase | 2 Undecaprenyl-diphospho-N-acetylmuramoyl-(N-acetylglucosamine)-L-ala-D-glu-meso-2,6-diaminopimeloyl-D-ala-D-ala [cytosol] -> 2 H+ [cytosol] + Two linked disacharide pentapeptide murein units (uncrosslinked, middle of chain) [periplasm] + 2 Undecaprenyl diphosphate [cytosol] | several | - | NAIGPMMC_02019 or NAIGPMMC_02843 or NAIGPMMC_03186 or NAIGPMMC_03639 or NAIGPMMC_04069 or (NAIGPMMC_02019 and NAIGPMMC_03639) or (NAIGPMMC_02843 and NAIGPMMC_03639) or (NAIGPMMC_03639 and NAIGPMMC_04069) or (NAIGPMMC_01663 and NAIGPMMC_02904 and NAIGPMMC_03639) or (NAIGPMMC_02019 and NAIGPMMC_02904 and NAIGPMMC_03639) or (NAIGPMMC_02843 and NAIGPMMC_02904 and NAIGPMMC_03639) or (NAIGPMMC_02904 and NAIGPMMC_03639 and NAIGPMMC_04069) | -
Murein crosslinking transpeptidase 1A:(A2pm->D-ala) (periplasm) | Two linked disacharide pentapeptide murein units (uncrosslinked, middle of chain) -> D-Alanine + Two disacharide linked murein units, pentapeptide crosslinked tetrapeptide (A2pm->D-ala) (middle of chain) | periplasm | - | NAIGPMMC_02019 or NAIGPMMC_02843 or NAIGPMMC_02909 or NAIGPMMC_03187 or (NAIGPMMC_02019 and NAIGPMMC_02909 and NAIGPMMC_03187) or (NAIGPMMC_02843 and NAIGPMMC_02909 and NAIGPMMC_03187) | -
Murein D,D-carboxypeptidase (murein5px4p) (periplasm) | H2O + Two disacharide linked murein units, pentapeptide crosslinked tetrapeptide (A2pm->D-ala) (middle of chain) -> D-Alanine + Two disacharide linked murein units, tetrapeptide corsslinked tetrapeptide (A2pm->D-ala) (middle of chain) | periplasm | 3.4.16.4 | NAIGPMMC_00910 or NAIGPMMC_01701 or NAIGPMMC_02483 or NAIGPMMC_03184 or NAIGPMMC_04150 | -
Murein L,D-carboxypeptidase (murein5px4p) (periplasm) | H2O + Two disacharide linked murein units, pentapeptide crosslinked tetrapeptide (A2pm->D-ala) (middle of chain) -> D-Alanyl-D-alanine + Two disacharide linked murein units, tripeptide crosslinked tetrapeptide (A2pm->D-ala) (middle of chain) | periplasm | 3.4.17.13 | NAIGPMMC_02405 or NAIGPMMC_02546 or NAIGPMMC_03392 | -
Murein crosslinking transpeptidase 1B:(A2pm->A2pm) (periplasm) | Two linked disacharide pentapeptide murein units (uncrosslinked, middle of chain) -> D-Alanyl-D-alanine + Two disacharide linked murein units, pentapeptide corsslinked tripeptide (A2pm->A2pm) (middle of chain) | periplasm | - | NAIGPMMC_02019 or NAIGPMMC_02546 or NAIGPMMC_02843 or NAIGPMMC_03392 | -
Murein L,D-carboxypeptidase (murein5px3p) (periplasm) | H2O + Two disacharide linked murein units, pentapeptide corsslinked tripeptide (A2pm->A2pm) (middle of chain) -> D-Alanyl-D-alanine + Two disacharide linked murein units, tripeptide crosslinked tripeptide (A2pm->A2pm) (middle of chain) | periplasm | 3.4.17.13 | NAIGPMMC_02405 or NAIGPMMC_02546 or NAIGPMMC_03392 | -
Murein D,D-carboxypeptidase (murein5p5p) (periplasm) | H2O + Two linked disacharide pentapeptide murein units (uncrosslinked, middle of chain) -> D-Alanine + Two linked disacharide pentapeptide and tetrapeptide murein units (uncrosslinked, middle of chain) | periplasm | 3.4.16.4 | NAIGPMMC_00910 or NAIGPMMC_01701 or NAIGPMMC_02483 or NAIGPMMC_03184 or NAIGPMMC_04150 | -
Murein D,D-carboxypeptidase (murein5p4p) (periplasm) | H2O + Two linked disacharide pentapeptide and tetrapeptide murein units (uncrosslinked, middle of chain) -> D-Alanine + Two linked disacharide tetrapeptide murein units (uncrosslinked, middle of chain) | periplasm | 3.4.16.4 | NAIGPMMC_00910 or NAIGPMMC_01701 or NAIGPMMC_02483 or NAIGPMMC_03184 or NAIGPMMC_04150 | -
Murein L,D-carboxypeptidase (murein4p4p) (periplasm) | H2O + Two linked disacharide tetrapeptide murein units (uncrosslinked, middle of chain) -> D-Alanine + Two linked disacharide tetrapeptide and tripeptide murein units (uncrosslinked, middle of chain) | periplasm | 3.4.17.13 | NAIGPMMC_02405 or NAIGPMMC_02546 or NAIGPMMC_03392 | -
Murein L,D-carboxypeptidase (murein4p3p) (periplasm) | H2O + Two linked disacharide tetrapeptide and tripeptide murein units (uncrosslinked, middle of chain) -> D-Alanine + Two linked disacharide tripeptide murein units (uncrosslinked, middle of chain) | periplasm | 3.4.17.13 | NAIGPMMC_02405 or NAIGPMMC_02546 or NAIGPMMC_03392 | -
Murein L,D-carboxypeptidase (murein5p5p) (periplasm) | H2O + Two linked disacharide pentapeptide murein units (uncrosslinked, middle of chain) -> D-Alanyl-D-alanine + Two linked disacharide pentapeptide and tripeptide murein units (uncrosslinked, middle of chain) | periplasm | 3.4.17.13 | NAIGPMMC_02405 or NAIGPMMC_02546 or NAIGPMMC_03392 | -
Murein D,D-carboxypeptidase (murein5p3p) (periplasm) | H2O + Two linked disacharide pentapeptide and tripeptide murein units (uncrosslinked, middle of chain) -> D-Alanine + Two linked disacharide tetrapeptide and tripeptide murein units (uncrosslinked, middle of chain) | periplasm | 3.4.16.4 | NAIGPMMC_00910 or NAIGPMMC_01701 or NAIGPMMC_02483 or NAIGPMMC_03184 or NAIGPMMC_04150 | -
Murein polymerizing transglycosylase 2 (three linked units) | Two linked disacharide pentapeptide murein units (uncrosslinked, middle of chain) [periplasm] + Undecaprenyl-diphospho-N-acetylmuramoyl-(N-acetylglucosamine)-L-ala-D-glu-meso-2,6-diaminopimeloyl-D-ala-D-ala [cytosol] -> H+ [cytosol] + Three linked disacharide pentapeptide murein units (uncrosslinked, middle of chain) [periplasm] + Undecaprenyl diphosphate [cytosol] | several | - | NAIGPMMC_02019 or NAIGPMMC_02843 or NAIGPMMC_03186 or NAIGPMMC_03639 or NAIGPMMC_04069 or (NAIGPMMC_02019 and NAIGPMMC_03639) or (NAIGPMMC_02843 and NAIGPMMC_03639) or (NAIGPMMC_03639 and NAIGPMMC_04069) or (NAIGPMMC_01663 and NAIGPMMC_02904 and NAIGPMMC_03639) or (NAIGPMMC_02019 and NAIGPMMC_02904 and NAIGPMMC_03639) or (NAIGPMMC_02843 and NAIGPMMC_02904 and NAIGPMMC_03639) or (NAIGPMMC_02904 and NAIGPMMC_03639 and NAIGPMMC_04069) | -
Murein crosslinking transpeptidase 1A:(A2pm->D-ala) (periplasm) | Three linked disacharide pentapeptide murein units (uncrosslinked, middle of chain) -> 2 D-Alanine + Three disacharide linked murein units (pentapeptide crosslinked tetrapeptide (A2pm->D-ala) tetrapeptide corsslinked tetrapeptide (A2pm->D-ala)) (middle of chain) | periplasm | - | NAIGPMMC_02019 or NAIGPMMC_02843 or NAIGPMMC_02909 or NAIGPMMC_03187 or (NAIGPMMC_02019 and NAIGPMMC_02909 and NAIGPMMC_03187) or (NAIGPMMC_02843 and NAIGPMMC_02909 and NAIGPMMC_03187) | -
Murein D,D-carboxypeptidase (murein5px4px4p) (periplasm) | H2O + Three disacharide linked murein units (pentapeptide crosslinked tetrapeptide (A2pm->D-ala) tetrapeptide corsslinked tetrapeptide (A2pm->D-ala)) (middle of chain) -> D-Alanine + Three disacharide linked murein units (tetrapeptide crosslinked tetrapeptide (A2pm->D-ala) & tetrapeptide corsslinked tetrapeptide (A2pm->D-ala)) (middle of chain) | periplasm | 3.4.16.4 | NAIGPMMC_00910 or NAIGPMMC_01701 or NAIGPMMC_02483 or NAIGPMMC_03184 or NAIGPMMC_04150 | -

Genes: NAIGPMMC_02019, NAIGPMMC_02843, NAIGPMMC_02909, NAIGPMMC_03187, NAIGPMMC_02546, NAIGPMMC_03392, NAIGPMMC_00910, NAIGPMMC_01701, NAIGPMMC_02483, NAIGPMMC_03184, NAIGPMMC_04150, NAIGPMMC_02405, NAIGPMMC_03186, NAIGPMMC_03639, NAIGPMMC_04069, NAIGPMMC_01663, NAIGPMMC_02904

Subsystem: Murein Biosynthesis